Phenylpropanoid biosynthesis in an organism or community that the file does not name (part 9 of 19)
Subsystem of irreversible_cochliobolus_maize_leaf_community (niazchebuet/mazie_CH), a genome-scale metabolic model of an organism or community that the file does not name. It holds 142 reactions and 109 genes.
The model file names no subsystems; reactions are grouped by the subsystem or pathway that their identifiers have in BiGG, VMH, KEGG or MetaCyc, so a group may be only a fragment of its pathway.

- Sinapyl Alcohol → Syringyl Lignin in the mitochondrion. Donor hydrogen-peroxide oxidoreductase, encoded by GRMZM2G085967 or GRMZM2G471357 or GRMZM2G085967 or GRMZM2G025441 or GRMZM2G085967 or GRMZM2G442008 or GRMZM2G085967 or GRMZM2G010640 or GRMZM2G085967 or GRMZM2G063435 or GRMZM2G085967 or GRMZM2G089982 or GRMZM2G085967 or GRMZM2G095404 or GRMZM2G085967 or GRMZM2G103342 or GRMZM2G085967 or GRMZM2G136042 or GRMZM2G085967 or GRMZM2G115209 or GRMZM2G085967 or AC205413.4_FG001 or GRMZM2G085967 or AC230013.2_FG002 or GRMZM2G085967 or GRMZM2G023840 or GRMZM2G085967 or GRMZM2G116846 or GRMZM2G085967 or GRMZM2G061230 or GRMZM2G085967 or GRMZM2G103169 or GRMZM2G085967 or GRMZM2G410175 or GRMZM2G085967 or GRMZM2G341934 or GRMZM2G085967 or GRMZM2G150134 or GRMZM2G085967 or GRMZM2G439422 or GRMZM2G085967 or GRMZM2G047456 or GRMZM2G085967 or GRMZM2G116823 or GRMZM2G085967 or GRMZM2G033985 or GRMZM2G085967 or GRMZM2G176085 or GRMZM2G085967 or GRMZM2G177792 or GRMZM2G085967 or GRMZM2G313184 or GRMZM2G085967 or AC197758.3_FG004 or GRMZM2G085967 or AC211164.5_FG004 or GRMZM2G085967 or GRMZM2G085198 or GRMZM2G085967 or GRMZM2G130904 or GRMZM2G085967 or GRMZM2G160327 or GRMZM2G085967 or GRMZM2G448051 or GRMZM2G085967 or GRMZM2G104109 or GRMZM2G471357 or GRMZM2G025441 or GRMZM2G471357 or GRMZM2G442008 or GRMZM2G471357 or GRMZM2G010640 or GRMZM2G471357 or GRMZM2G063435 or GRMZM2G471357 or GRMZM2G089982 or GRMZM2G471357 or GRMZM2G095404 or GRMZM2G471357 or GRMZM2G103342 or GRMZM2G471357 or GRMZM2G136042 or GRMZM2G471357 or GRMZM2G115209 or GRMZM2G471357 or AC205413.4_FG001 or GRMZM2G471357 or AC230013.2_FG002 or GRMZM2G471357 or GRMZM2G023840 or GRMZM2G471357 or GRMZM2G116846 or GRMZM2G471357 or GRMZM2G061230 or GRMZM2G471357 or GRMZM2G103169 or GRMZM2G471357 or GRMZM2G410175 or GRMZM2G471357 or GRMZM2G341934 or GRMZM2G471357 or GRMZM2G150134 or GRMZM2G471357 or GRMZM2G439422 or GRMZM2G471357 or GRMZM2G047456 or GRMZM2G471357 or GRMZM2G116823 or GRMZM2G471357 or GRMZM2G033985 or GRMZM2G471357 or GRMZM2G176085 or GRMZM2G471357 or GRMZM2G177792 or GRMZM2G471357 or GRMZM2G313184 or GRMZM2G471357 or AC197758.3_FG004 or GRMZM2G471357 or AC211164.5_FG004 or GRMZM2G471357 or GRMZM2G085198 or GRMZM2G471357 or GRMZM2G130904 or GRMZM2G471357 or GRMZM2G160327 or GRMZM2G471357 or GRMZM2G448051 or GRMZM2G471357 or GRMZM2G104109 or GRMZM2G025441 or GRMZM2G442008 or GRMZM2G025441 or GRMZM2G010640 or GRMZM2G025441 or GRMZM2G063435 or GRMZM2G025441 or GRMZM2G089982 or GRMZM2G025441 or GRMZM2G095404 or GRMZM2G025441 or GRMZM2G103342 or GRMZM2G025441 or GRMZM2G136042 or GRMZM2G025441 or GRMZM2G115209 or GRMZM2G025441 or AC205413.4_FG001 or GRMZM2G025441 or AC230013.2_FG002 or GRMZM2G025441 or GRMZM2G023840 or GRMZM2G025441 or GRMZM2G116846 or GRMZM2G025441 or GRMZM2G061230 or GRMZM2G025441 or GRMZM2G103169 or GRMZM2G025441 or GRMZM2G410175 or GRMZM2G025441 or GRMZM2G341934 or GRMZM2G025441 or GRMZM2G150134 or GRMZM2G025441 or GRMZM2G439422 or GRMZM2G025441 or GRMZM2G047456 or GRMZM2G025441 or GRMZM2G116823 or GRMZM2G025441 or GRMZM2G033985 or GRMZM2G025441 or GRMZM2G176085 or GRMZM2G025441 or GRMZM2G177792 or GRMZM2G025441 or GRMZM2G313184 or GRMZM2G025441 or AC197758.3_FG004 or GRMZM2G025441 or AC211164.5_FG004 or GRMZM2G025441 or GRMZM2G085198 or GRMZM2G025441 or GRMZM2G130904 or GRMZM2G025441 or GRMZM2G160327 or GRMZM2G025441 or GRMZM2G448051 or GRMZM2G025441 or GRMZM2G104109 or GRMZM2G442008 or GRMZM2G010640 or GRMZM2G442008 or GRMZM2G063435 or GRMZM2G442008 or GRMZM2G089982 or GRMZM2G442008 or GRMZM2G095404 or GRMZM2G442008 or GRMZM2G103342 or GRMZM2G442008 or GRMZM2G136042 or GRMZM2G442008 or GRMZM2G115209 or GRMZM2G442008 or AC205413.4_FG001 or GRMZM2G442008 or AC230013.2_FG002 or GRMZM2G442008 or GRMZM2G023840 or GRMZM2G442008 or GRMZM2G116846 or GRMZM2G442008 or GRMZM2G061230 or GRMZM2G442008 or GRMZM2G103169 or GRMZM2G442008 or GRMZM2G410175 or GRMZM2G442008 or GRMZM2G341934 or GRMZM2G442008 or GRMZM2G150134 or GRMZM2G442008 or GRMZM2G439422 or GRMZM2G442008 or GRMZM2G047456 or GRMZM2G442008 or GRMZM2G116823 or GRMZM2G442008 or GRMZM2G033985 or GRMZM2G442008 or GRMZM2G176085 or GRMZM2G442008 or GRMZM2G177792 or GRMZM2G442008 or GRMZM2G313184 or GRMZM2G442008 or AC197758.3_FG004 or GRMZM2G442008 or AC211164.5_FG004 or GRMZM2G442008 or GRMZM2G085198 or GRMZM2G442008 or GRMZM2G130904 or GRMZM2G442008 or GRMZM2G160327 or GRMZM2G442008 or GRMZM2G448051 or GRMZM2G442008 or GRMZM2G104109 or GRMZM2G010640 or GRMZM2G063435 or GRMZM2G010640 or GRMZM2G089982 or GRMZM2G010640 or GRMZM2G095404 or GRMZM2G010640 or GRMZM2G103342 or GRMZM2G010640 or GRMZM2G136042 or GRMZM2G010640 or GRMZM2G115209 or GRMZM2G010640 or AC205413.4_FG001 or GRMZM2G010640 or AC230013.2_FG002 or GRMZM2G010640 or GRMZM2G023840 or GRMZM2G010640 or GRMZM2G116846 or GRMZM2G010640 or GRMZM2G061230 or GRMZM2G010640 or GRMZM2G103169 or GRMZM2G010640 or GRMZM2G410175 or GRMZM2G010640 or GRMZM2G341934 or GRMZM2G010640 or GRMZM2G150134 or GRMZM2G010640 or GRMZM2G439422 or GRMZM2G010640 or GRMZM2G047456 or GRMZM2G010640 or GRMZM2G116823 or GRMZM2G010640 or GRMZM2G033985 or GRMZM2G010640 or GRMZM2G176085 or GRMZM2G010640 or GRMZM2G177792 or GRMZM2G010640 or GRMZM2G313184 or GRMZM2G010640 or AC197758.3_FG004 or GRMZM2G010640 or AC211164.5_FG004 or GRMZM2G010640 or GRMZM2G085198 or GRMZM2G010640 or GRMZM2G130904 or GRMZM2G010640 or GRMZM2G160327 or GRMZM2G010640 or GRMZM2G448051 or GRMZM2G010640 or GRMZM2G104109 or GRMZM2G063435 or GRMZM2G089982 or GRMZM2G063435 or GRMZM2G095404 or GRMZM2G063435 or GRMZM2G103342 or GRMZM2G063435 or GRMZM2G136042 or GRMZM2G063435 or GRMZM2G115209 or GRMZM2G063435 or AC205413.4_FG001 or GRMZM2G063435 or AC230013.2_FG002 or GRMZM2G063435 or GRMZM2G023840 or GRMZM2G063435 or GRMZM2G116846 or GRMZM2G063435 or GRMZM2G061230 or GRMZM2G063435 or GRMZM2G103169 or GRMZM2G063435 or GRMZM2G410175 or GRMZM2G063435 or GRMZM2G341934 or GRMZM2G063435 or GRMZM2G150134 or GRMZM2G063435 or GRMZM2G439422 or GRMZM2G063435 or GRMZM2G047456 or GRMZM2G063435 or GRMZM2G116823 or GRMZM2G063435 or GRMZM2G033985 or GRMZM2G063435 or GRMZM2G176085 or GRMZM2G063435 or GRMZM2G177792 or GRMZM2G063435 or GRMZM2G313184 or GRMZM2G063435 or AC197758.3_FG004 or GRMZM2G063435 or AC211164.5_FG004 or GRMZM2G063435 or GRMZM2G085198 or GRMZM2G063435 or GRMZM2G130904 or GRMZM2G063435 or GRMZM2G160327 or GRMZM2G063435 or GRMZM2G448051 or GRMZM2G063435 or GRMZM2G104109 or GRMZM2G089982 or GRMZM2G095404 or GRMZM2G089982 or GRMZM2G103342 or GRMZM2G089982 or GRMZM2G136042 or GRMZM2G089982 or GRMZM2G115209 or GRMZM2G089982 or AC205413.4_FG001 or GRMZM2G089982 or AC230013.2_FG002 or GRMZM2G089982 or GRMZM2G023840 or GRMZM2G089982 or GRMZM2G116846 or GRMZM2G089982 or GRMZM2G061230 or GRMZM2G089982 or GRMZM2G103169 or GRMZM2G089982 or GRMZM2G410175 or GRMZM2G089982 or GRMZM2G341934 or GRMZM2G089982 or GRMZM2G150134 or GRMZM2G089982 or GRMZM2G439422 or GRMZM2G089982 or GRMZM2G047456 or GRMZM2G089982 or GRMZM2G116823 or GRMZM2G089982 or GRMZM2G033985 or GRMZM2G089982 or GRMZM2G176085 or GRMZM2G089982 or GRMZM2G177792 or GRMZM2G089982 or GRMZM2G313184 or GRMZM2G089982 or AC197758.3_FG004 or GRMZM2G089982 or AC211164.5_FG004 or GRMZM2G089982 or GRMZM2G085198 or GRMZM2G089982 or GRMZM2G130904 or GRMZM2G089982 or GRMZM2G160327 or GRMZM2G089982 or GRMZM2G448051 or GRMZM2G089982 or GRMZM2G104109 or GRMZM2G095404 or GRMZM2G103342 or GRMZM2G095404 or GRMZM2G136042 or GRMZM2G095404 or GRMZM2G115209 or GRMZM2G095404 or AC205413.4_FG001 or GRMZM2G095404 or AC230013.2_FG002 or GRMZM2G095404 or GRMZM2G023840 or GRMZM2G095404 or GRMZM2G116846 or GRMZM2G095404 or GRMZM2G061230 or GRMZM2G095404 or GRMZM2G103169 or GRMZM2G095404 or GRMZM2G410175 or GRMZM2G095404 or GRMZM2G341934 or GRMZM2G095404 or GRMZM2G150134 or GRMZM2G095404 or GRMZM2G439422 or GRMZM2G095404 or GRMZM2G047456 or GRMZM2G095404 or GRMZM2G116823 or GRMZM2G095404 or GRMZM2G033985 or GRMZM2G095404 or GRMZM2G176085 or GRMZM2G095404 or GRMZM2G177792 or GRMZM2G095404 or GRMZM2G313184 or GRMZM2G095404 or AC197758.3_FG004 or GRMZM2G095404 or AC211164.5_FG004 or GRMZM2G095404 or GRMZM2G085198 or GRMZM2G095404 or GRMZM2G130904 or GRMZM2G095404 or GRMZM2G160327 or GRMZM2G095404 or GRMZM2G448051 or GRMZM2G095404 or GRMZM2G104109 or GRMZM2G103342 or GRMZM2G136042 or GRMZM2G103342 or GRMZM2G115209 or GRMZM2G103342 or AC205413.4_FG001 or GRMZM2G103342 or AC230013.2_FG002 or GRMZM2G103342 or GRMZM2G023840 or GRMZM2G103342 or GRMZM2G116846 or GRMZM2G103342 or GRMZM2G061230 or GRMZM2G103342 or GRMZM2G103169 or GRMZM2G103342 or GRMZM2G410175 or GRMZM2G103342 or GRMZM2G341934 or GRMZM2G103342 or GRMZM2G150134 or GRMZM2G103342 or GRMZM2G439422 or GRMZM2G103342 or GRMZM2G047456 or GRMZM2G103342 or GRMZM2G116823 or GRMZM2G103342 or GRMZM2G033985 or GRMZM2G103342 or GRMZM2G176085 or GRMZM2G103342 or GRMZM2G177792 or GRMZM2G103342 or GRMZM2G313184 or GRMZM2G103342 or AC197758.3_FG004 or GRMZM2G103342 or AC211164.5_FG004 or GRMZM2G103342 or GRMZM2G085198 or GRMZM2G103342 or GRMZM2G130904 or GRMZM2G103342 or GRMZM2G160327 or GRMZM2G103342 or GRMZM2G448051 or GRMZM2G103342 or GRMZM2G104109 or GRMZM2G136042 or GRMZM2G115209 or GRMZM2G136042 or AC205413.4_FG001 or GRMZM2G136042 or AC230013.2_FG002 or GRMZM2G136042 or GRMZM2G023840 or GRMZM2G136042 or GRMZM2G116846 or GRMZM2G136042 or GRMZM2G061230 or GRMZM2G136042 or GRMZM2G103169 or GRMZM2G136042 or GRMZM2G410175 or GRMZM2G136042 or GRMZM2G341934 or GRMZM2G136042 or GRMZM2G150134 or GRMZM2G136042 or GRMZM2G439422 or GRMZM2G136042 or GRMZM2G047456 or GRMZM2G136042 or GRMZM2G116823 or GRMZM2G136042 or GRMZM2G033985 or GRMZM2G136042 or GRMZM2G176085 or GRMZM2G136042 or GRMZM2G177792 or GRMZM2G136042 or GRMZM2G313184 or GRMZM2G136042 or AC197758.3_FG004 or GRMZM2G136042 or AC211164.5_FG004 or GRMZM2G136042 or GRMZM2G085198 or GRMZM2G136042 or GRMZM2G130904 or GRMZM2G136042 or GRMZM2G160327 or GRMZM2G136042 or GRMZM2G448051 or GRMZM2G136042 or GRMZM2G104109 or GRMZM2G115209 or AC205413.4_FG001 or GRMZM2G115209 or AC230013.2_FG002 or GRMZM2G115209 or GRMZM2G023840 or GRMZM2G115209 or GRMZM2G116846 or GRMZM2G115209 or GRMZM2G061230 or GRMZM2G115209 or GRMZM2G103169 or GRMZM2G115209 or GRMZM2G410175 or GRMZM2G115209 or GRMZM2G341934 or GRMZM2G115209 or GRMZM2G150134 or GRMZM2G115209 or GRMZM2G439422 or GRMZM2G115209 or GRMZM2G047456 or GRMZM2G115209 or GRMZM2G116823 or GRMZM2G115209 or GRMZM2G033985 or GRMZM2G115209 or GRMZM2G176085 or GRMZM2G115209 or GRMZM2G177792 or GRMZM2G115209 or GRMZM2G313184 or GRMZM2G115209 or AC197758.3_FG004 or GRMZM2G115209 or AC211164.5_FG004 or GRMZM2G115209 or GRMZM2G085198 or GRMZM2G115209 or GRMZM2G130904 or GRMZM2G115209 or GRMZM2G160327 or GRMZM2G115209 or GRMZM2G448051 or GRMZM2G115209 or GRMZM2G104109 or AC205413.4_FG001 or AC230013.2_FG002 or AC205413.4_FG001 or GRMZM2G023840 or AC205413.4_FG001 or GRMZM2G116846 or AC205413.4_FG001 or GRMZM2G061230 or AC205413.4_FG001 or GRMZM2G103169 or AC205413.4_FG001 or GRMZM2G410175 or AC205413.4_FG001 or GRMZM2G341934 or AC205413.4_FG001 or GRMZM2G150134 or AC205413.4_FG001 or GRMZM2G439422 or AC205413.4_FG001 or GRMZM2G047456 or AC205413.4_FG001 or GRMZM2G116823 or AC205413.4_FG001 or GRMZM2G033985 or AC205413.4_FG001 or GRMZM2G176085 or AC205413.4_FG001 or GRMZM2G177792 or AC205413.4_FG001 or GRMZM2G313184 or AC205413.4_FG001 or AC197758.3_FG004 or AC205413.4_FG001 or AC211164.5_FG004 or AC205413.4_FG001 or GRMZM2G085198 or AC205413.4_FG001 or GRMZM2G130904 or AC205413.4_FG001 or GRMZM2G160327 or AC205413.4_FG001 or GRMZM2G448051 or AC205413.4_FG001 or GRMZM2G104109 or AC230013.2_FG002 or GRMZM2G023840 or AC230013.2_FG002 or GRMZM2G116846 or AC230013.2_FG002 or GRMZM2G061230 or AC230013.2_FG002 or GRMZM2G103169 or AC230013.2_FG002 or GRMZM2G410175 or AC230013.2_FG002 or GRMZM2G341934 or AC230013.2_FG002 or GRMZM2G150134 or AC230013.2_FG002 or GRMZM2G439422 or AC230013.2_FG002 or GRMZM2G047456 or AC230013.2_FG002 or GRMZM2G116823 or AC230013.2_FG002 or GRMZM2G033985 or AC230013.2_FG002 or GRMZM2G176085 or AC230013.2_FG002 or GRMZM2G177792 or AC230013.2_FG002 or GRMZM2G313184 or AC230013.2_FG002 or AC197758.3_FG004 or AC230013.2_FG002 or AC211164.5_FG004 or AC230013.2_FG002 or GRMZM2G085198 or AC230013.2_FG002 or GRMZM2G130904 or AC230013.2_FG002 or GRMZM2G160327 or AC230013.2_FG002 or GRMZM2G448051 or AC230013.2_FG002 or GRMZM2G104109 or GRMZM2G023840 or GRMZM2G116846 or GRMZM2G023840 or GRMZM2G061230 or GRMZM2G023840 or GRMZM2G103169 or GRMZM2G023840 or GRMZM2G410175 or GRMZM2G023840 or GRMZM2G341934 or GRMZM2G023840 or GRMZM2G150134 or GRMZM2G023840 or GRMZM2G439422 or GRMZM2G023840 or GRMZM2G047456 or GRMZM2G023840 or GRMZM2G116823 or GRMZM2G023840 or GRMZM2G033985 or GRMZM2G023840 or GRMZM2G176085 or GRMZM2G023840 or GRMZM2G177792 or GRMZM2G023840 or GRMZM2G313184 or GRMZM2G023840 or AC197758.3_FG004 or GRMZM2G023840 or AC211164.5_FG004 or GRMZM2G023840 or GRMZM2G085198 or GRMZM2G023840 or GRMZM2G130904 or GRMZM2G023840 or GRMZM2G160327 or GRMZM2G023840 or GRMZM2G448051 or GRMZM2G023840 or GRMZM2G104109 or GRMZM2G116846 or GRMZM2G061230 or GRMZM2G116846 or GRMZM2G103169 or GRMZM2G116846 or GRMZM2G410175 or GRMZM2G116846 or GRMZM2G341934 or GRMZM2G116846 or GRMZM2G150134 or GRMZM2G116846 or GRMZM2G439422 or GRMZM2G116846 or GRMZM2G047456 or GRMZM2G116846 or GRMZM2G116823 or GRMZM2G116846 or GRMZM2G033985 or GRMZM2G116846 or GRMZM2G176085 or GRMZM2G116846 or GRMZM2G177792 or GRMZM2G116846 or GRMZM2G313184 or GRMZM2G116846 or AC197758.3_FG004 or GRMZM2G116846 or AC211164.5_FG004 or GRMZM2G116846 or GRMZM2G085198 or GRMZM2G116846 or GRMZM2G130904 or GRMZM2G116846 or GRMZM2G160327 or GRMZM2G116846 or GRMZM2G448051 or GRMZM2G116846 or GRMZM2G104109 or GRMZM2G061230 or GRMZM2G103169 or GRMZM2G061230 or GRMZM2G410175 or GRMZM2G061230 or GRMZM2G341934 or GRMZM2G061230 or GRMZM2G150134 or GRMZM2G061230 or GRMZM2G439422 or GRMZM2G061230 or GRMZM2G047456 or GRMZM2G061230 or GRMZM2G116823 or GRMZM2G061230 or GRMZM2G033985 or GRMZM2G061230 or GRMZM2G176085 or GRMZM2G061230 or GRMZM2G177792 or GRMZM2G061230 or GRMZM2G313184 or GRMZM2G061230 or AC197758.3_FG004 or GRMZM2G061230 or AC211164.5_FG004 or GRMZM2G061230 or GRMZM2G085198 or GRMZM2G061230 or GRMZM2G130904 or GRMZM2G061230 or GRMZM2G160327 or GRMZM2G061230 or GRMZM2G448051 or GRMZM2G061230 or GRMZM2G104109 or GRMZM2G103169 or GRMZM2G410175 or GRMZM2G103169 or GRMZM2G341934 or GRMZM2G103169 or GRMZM2G150134 or GRMZM2G103169 or GRMZM2G439422 or GRMZM2G103169 or GRMZM2G047456 or GRMZM2G103169 or GRMZM2G116823 or GRMZM2G103169 or GRMZM2G033985 or GRMZM2G103169 or GRMZM2G176085 or GRMZM2G103169 or GRMZM2G177792 or GRMZM2G103169 or GRMZM2G313184 or GRMZM2G103169 or AC197758.3_FG004 or GRMZM2G103169 or AC211164.5_FG004 or GRMZM2G103169 or GRMZM2G085198 or GRMZM2G103169 or GRMZM2G130904 or GRMZM2G103169 or GRMZM2G160327 or GRMZM2G103169 or GRMZM2G448051 or GRMZM2G103169 or GRMZM2G104109 or GRMZM2G410175 or GRMZM2G341934 or GRMZM2G410175 or GRMZM2G150134 or GRMZM2G410175 or GRMZM2G439422 or GRMZM2G410175 or GRMZM2G047456 or GRMZM2G410175 or GRMZM2G116823 or GRMZM2G410175 or GRMZM2G033985 or GRMZM2G410175 or GRMZM2G176085 or GRMZM2G410175 or GRMZM2G177792 or GRMZM2G410175 or GRMZM2G313184 or GRMZM2G410175 or AC197758.3_FG004 or GRMZM2G410175 or AC211164.5_FG004 or GRMZM2G410175 or GRMZM2G085198 or GRMZM2G410175 or GRMZM2G130904 or GRMZM2G410175 or GRMZM2G160327 or GRMZM2G410175 or GRMZM2G448051 or GRMZM2G410175 or GRMZM2G104109 or GRMZM2G341934 or GRMZM2G150134 or GRMZM2G341934 or GRMZM2G439422 or GRMZM2G341934 or GRMZM2G047456 or GRMZM2G341934 or GRMZM2G116823 or GRMZM2G341934 or GRMZM2G033985 or GRMZM2G341934 or GRMZM2G176085 or GRMZM2G341934 or GRMZM2G177792 or GRMZM2G341934 or GRMZM2G313184 or GRMZM2G341934 or AC197758.3_FG004 or GRMZM2G341934 or AC211164.5_FG004 or GRMZM2G341934 or GRMZM2G085198 or GRMZM2G341934 or GRMZM2G130904 or GRMZM2G341934 or GRMZM2G160327 or GRMZM2G341934 or GRMZM2G448051 or GRMZM2G341934 or GRMZM2G104109 or GRMZM2G150134 or GRMZM2G439422 or GRMZM2G150134 or GRMZM2G047456 or GRMZM2G150134 or GRMZM2G116823 or GRMZM2G150134 or GRMZM2G033985 or GRMZM2G150134 or GRMZM2G176085 or GRMZM2G150134 or GRMZM2G177792 or GRMZM2G150134 or GRMZM2G313184 or GRMZM2G150134 or AC197758.3_FG004 or GRMZM2G150134 or AC211164.5_FG004 or GRMZM2G150134 or GRMZM2G085198 or GRMZM2G150134 or GRMZM2G130904 or GRMZM2G150134 or GRMZM2G160327 or GRMZM2G150134 or GRMZM2G448051 or GRMZM2G150134 or GRMZM2G104109 or GRMZM2G439422 or GRMZM2G047456 or GRMZM2G439422 or GRMZM2G116823 or GRMZM2G439422 or GRMZM2G033985 or GRMZM2G439422 or GRMZM2G176085 or GRMZM2G439422 or GRMZM2G177792 or GRMZM2G439422 or GRMZM2G313184 or GRMZM2G439422 or AC197758.3_FG004 or GRMZM2G439422 or AC211164.5_FG004 or GRMZM2G439422 or GRMZM2G085198 or GRMZM2G439422 or GRMZM2G130904 or GRMZM2G439422 or GRMZM2G160327 or GRMZM2G439422 or GRMZM2G448051 or GRMZM2G439422 or GRMZM2G104109 or GRMZM2G047456 or GRMZM2G116823 or GRMZM2G047456 or GRMZM2G033985 or GRMZM2G047456 or GRMZM2G176085 or GRMZM2G047456 or GRMZM2G177792 or GRMZM2G047456 or GRMZM2G313184 or GRMZM2G047456 or AC197758.3_FG004 or GRMZM2G047456 or AC211164.5_FG004 or GRMZM2G047456 or GRMZM2G085198 or GRMZM2G047456 or GRMZM2G130904 or GRMZM2G047456 or GRMZM2G160327 or GRMZM2G047456 or GRMZM2G448051 or GRMZM2G047456 or GRMZM2G104109 or GRMZM2G116823 or GRMZM2G033985 or GRMZM2G116823 or GRMZM2G176085 or GRMZM2G116823 or GRMZM2G177792 or GRMZM2G116823 or GRMZM2G313184 or GRMZM2G116823 or AC197758.3_FG004 or GRMZM2G116823 or AC211164.5_FG004 or GRMZM2G116823 or GRMZM2G085198 or GRMZM2G116823 or GRMZM2G130904 or GRMZM2G116823 or GRMZM2G160327 or GRMZM2G116823 or GRMZM2G448051 or GRMZM2G116823 or GRMZM2G104109 or GRMZM2G033985 or GRMZM2G176085 or GRMZM2G033985 or GRMZM2G177792 or GRMZM2G033985 or GRMZM2G313184 or GRMZM2G033985 or AC197758.3_FG004 or GRMZM2G033985 or AC211164.5_FG004 or GRMZM2G033985 or GRMZM2G085198 or GRMZM2G033985 or GRMZM2G130904 or GRMZM2G033985 or GRMZM2G160327 or GRMZM2G033985 or GRMZM2G448051 or GRMZM2G033985 or GRMZM2G104109 or GRMZM2G176085 or GRMZM2G177792 or GRMZM2G176085 or GRMZM2G313184 or GRMZM2G176085 or AC197758.3_FG004 or GRMZM2G176085 or AC211164.5_FG004 or GRMZM2G176085 or GRMZM2G085198 or GRMZM2G176085 or GRMZM2G130904 or GRMZM2G176085 or GRMZM2G160327 or GRMZM2G176085 or GRMZM2G448051 or GRMZM2G176085 or GRMZM2G104109 or GRMZM2G177792 or GRMZM2G313184 or GRMZM2G177792 or AC197758.3_FG004 or GRMZM2G177792 or AC211164.5_FG004 or GRMZM2G177792 or GRMZM2G085198 or GRMZM2G177792 or GRMZM2G130904 or GRMZM2G177792 or GRMZM2G160327 or GRMZM2G177792 or GRMZM2G448051 or GRMZM2G177792 or GRMZM2G104109 or GRMZM2G313184 or AC197758.3_FG004 or GRMZM2G313184 or AC211164.5_FG004 or GRMZM2G313184 or GRMZM2G085198 or GRMZM2G313184 or GRMZM2G130904 or GRMZM2G313184 or GRMZM2G160327 or GRMZM2G313184 or GRMZM2G448051 or GRMZM2G313184 or GRMZM2G104109 or AC197758.3_FG004 or AC211164.5_FG004 or AC197758.3_FG004 or GRMZM2G085198 or AC197758.3_FG004 or GRMZM2G130904 or AC197758.3_FG004 or GRMZM2G160327 or AC197758.3_FG004 or GRMZM2G448051 or AC197758.3_FG004 or GRMZM2G104109 or AC211164.5_FG004 or GRMZM2G085198 or AC211164.5_FG004 or GRMZM2G130904 or AC211164.5_FG004 or GRMZM2G160327 or AC211164.5_FG004 or GRMZM2G448051 or AC211164.5_FG004 or GRMZM2G104109 or GRMZM2G085198 or GRMZM2G130904 or GRMZM2G085198 or GRMZM2G160327 or GRMZM2G085198 or GRMZM2G448051 or GRMZM2G085198 or GRMZM2G104109 or GRMZM2G130904 or GRMZM2G160327 or GRMZM2G130904 or GRMZM2G448051 or GRMZM2G130904 or GRMZM2G104109 or GRMZM2G160327 or GRMZM2G448051 or GRMZM2G160327 or GRMZM2G104109 or GRMZM2G448051 or GRMZM2G104109.